One subsystem of GCA_001025215.1 (dienerlab/2026_strain_course), a genome-scale metabolic model of an organism or community that the file does not name: 7 reactions and 1 gene.

1. fumarate reductase, EC 1.3.5.1
   Fumarate + Menaquinol 8 -> Succinate + Menaquinone 8  (cytosol)
   Genes: AP012330_1_652

2. fumarate reductase complex (i.e. FRD, involved in anaerobic respiration, repressed in aerobic respiration), EC 1.3.5.1
   Succinate + Ubiquinone-8 -> Fumarate + Ubiquinol-8  (cytosol)
   Genes: AP012330_1_652

3. fumarate reductase, EC 1.3.5.1
   Fumarate + 2-Demethylmenaquinol 8 -> Succinate + 2-Demethylmenaquinone 8  (cytosol)
   Genes: AP012330_1_652

4. Succinic dehydrogenase, EC 1.3.5.1
   Succinate + Ubiquinone-6 -> Fumarate + Ubiquinol-6  (cytosol)
   Genes: AP012330_1_652

5. fumarate reductase, EC 1.3.5.1
   Fumarate + Menaquinol6 -> Succinate + Menaquinone6  (cytosol)
   Genes: AP012330_1_652

6. succinate dehydrogenase (menaquinol 7:0 proton), EC 1.3.5.1
   Fumarate [cytosol] + mql7 [extracellular space] <-> Succinate [cytosol] + Menaquinone 7 [extracellular space]
   Genes: AP012330_1_652

7. succinate dehydrogenase (methylmenaquinol 7: 0proton), EC 1.3.5.1
   Fumarate [cytosol] + methymenaquinol 7 [extracellular space] -> Succinate [cytosol] + methylmenaquinone 7 [extracellular space]
   Genes: AP012330_1_652

Subsystem: succinate to cytochrome bd oxidase electron transfer